Pathway: DNA replication - Staphylococcus aureus subsp. aureus TCH60
KEGG pathway suq03030
Organism: Staphylococcus aureus subsp. aureus TCH60 (Prokaryotes > Bacteria > Bacilli > Staphylococcus)
Projected from a reference pathway through KEGG orthologs, so not all of it need apply to this organism.
Class: Genetic Information Processing > Replication and repair

## Genes
* HMPREF0772_11249: exonuclease [K02342; EC 2.7.7.7]
* HMPREF0772_11449: DNA polymerase III, alpha subunit [K02337; EC 2.7.7.7]
* polC (HMPREF0772_11965): DNA polymerase III, alpha subunit, Gram-positive type [K03763; EC 2.7.7.7]
* dnaX (HMPREF0772_10044): DNA polymerase III, subunit gamma and tau [K02343; EC 2.7.7.7]
* HMPREF0772_10037: hypothetical protein [K02341; EC 2.7.7.7]
* holA (HMPREF0772_11554): DNA polymerase III, delta subunit [K02340; EC 2.7.7.7]
* dnaN (HMPREF0772_10466): DNA polymerase III, beta subunit [K02338; EC 2.7.7.7]
* dnaB (HMPREF0772_10452): replicative DNA helicase [K02314; EC 5.6.2.3]
* dnaG (HMPREF0772_11578): DNA primase [K02316; EC 2.7.7.101]
* HMPREF0772_11095: single-strand binding family protein [K03111]
* HMPREF0772_10128: single-strand binding family protein [K03111]
* HMPREF0772_11773: hypothetical protein [K03469; EC 3.1.26.4]
* rnhB (HMPREF0772_11987): ribonuclease HII [K03470; EC 3.1.26.4]
* rnhC (HMPREF0772_12093): ribonuclease HIII [K03471; EC 3.1.26.4]
* polA (HMPREF0772_11461): DNA-directed DNA polymerase [K02335; EC 2.7.7.7]
* ligA (HMPREF0772_11238): DNA ligase (NAD+) [K01972; EC 6.5.1.2]
